reductive acetyl coenzyme A pathway I (homoacetogenic bacteria) in an organism or community that the file does not name
Subsystem of output_orthofinder_from_UTI89 (PaulineGHG/aucomana), a genome-scale metabolic model of an organism or community that the file does not name. It holds 4 reactions and 4 genes.

1. xanthine dehydrogenase iron-sulfur binding subunit (1.2.7.4-RXN)
   carbon monoxide + H2O + 2 an oxidized ferredoxin [iron-sulfur] cluster ⇌ CO2 + 2 a reduced ferredoxin [iron-sulfur] cluster + 2 H+  (cytosol)
   Genes: (SF0828) or (SF2870)

2. hypothetical protein YegO (FORMATETHFLIG-RXN)
   formate + a tetrahydrofolate + ATP → phosphate + an N10-formyltetrahydrofolate + ADP  (cytosol)
   Genes: SF2141

3. 5,10-methylene-tetrahydrofolate dehydrogenase; 5,10-methylene-tetrahydrofolate cyclohydrolase (METHENYLTHFCYCLOHYDRO-RXN)
   a 5,10-methenyltetrahydrofolate + H2O ⇌ an N10-formyltetrahydrofolate + H+  (cytosol)
   Genes: SF0460

4. 5,10-methylene-tetrahydrofolate dehydrogenase; 5,10-methylene-tetrahydrofolate cyclohydrolase (METHYLENETHFDEHYDROG-NADP-RXN)
   a 5,10-methylenetetrahydrofolate + NADP+ ⇌ a 5,10-methenyltetrahydrofolate + NADPH  (cytosol)
   Genes: SF0460

Genes: SF0828, SF2870, SF2141, SF0460